Cardiolipin Biosynthesis CL(18:1(9Z)/22:5(7Z,10Z,13Z,16Z,19Z)/22:5(4Z,7Z,10Z,13Z,16Z)/16:1(9Z)) (SMP0071109, PW072125)

Organism: Mus musculus
Category: Metabolic
Propagated by homology from PW030090

Summary:
Cardiolipin (CL) is an important component of the inner mitochondrial membrane where it constitutes about 20% of the total lipid composition. It is essential for the optimal function of numerous enzymes that are involved in mitochondrial energy metabolism (Wikipedia). Cardiolipin biosynthesis occurs mainly in the mitochondria, but there also exists an alternative synthesis route for CDP-diacylglycerol that takes place in the endoplasmic reticulum. This second route may supplement this pathway. All membrane-localized enzymes are coloured dark green in the image. First, dihydroxyacetone phosphate (or glycerone phosphate) from glycolysis is used by the cytosolic enzyme glycerol-3-phosphate dehydrogenase [NAD(+)] to synthesize sn-glycerol 3-phosphate. Second, the mitochondrial outer membrane enzyme glycerol-3-phosphate acyltransferase esterifies an acyl-group to the sn-1 position of sn-glycerol 3-phosphate to form 1-acyl-sn-glycerol 3-phosphate (lysophosphatidic acid or LPA). Third, the enzyme 1-acyl-sn-glycerol-3-phosphate acyltransferase converts LPA into phosphatidic acid (PA or 1,2-diacyl-sn-glycerol 3-phosphate) by esterifying an acyl-group to the sn-2 position of the glycerol backbone. PA is then transferred to the inner mitochondrial membrane to continue cardiolipin synthesis. Fourth, magnesium-dependent phosphatidate cytidylyltransferase catalyzes the conversion of PA into CDP-diacylglycerol. Fifth, CDP-diacylglycerol--glycerol-3-phosphate 3-phosphatidyltransferase synthesizes phosphatidylglycerophosphate (PGP). Sixth, phosphatidylglycerophosphatase and protein-tyrosine phosphatase dephosphorylates PGP to form phosphatidylglycerol (PG). Last, cardiolipin synthase catalyzes the synthesis of cardiolipin by transferring a phosphatidyl group from a second CDP-diacylglycerol to PG. It requires a divalent metal cation cofactor.

Proteins:
Glycerol-3-phosphate acyltransferase 1, mitochondrial (Gpam, Q61586); Phosphatidylglycerophosphatase and protein-tyrosine phosphatase 1 (Ptpmt1, Q66GT5); CDP-diacylglycerol--glycerol-3-phosphate 3-phosphatidyltransferase, mitochondrial (Pgs1, Q8BHF7); Phosphatidate cytidylyltransferase 2 (Cds2, Q99L43); 1-acyl-sn-glycerol-3-phosphate acyltransferase epsilon (Agpat5, Q9D1E8); Cardiolipin synthase (CMP-forming) (Crls1, Q80ZM8); Glycerol-3-phosphate dehydrogenase [NAD(+)], cytoplasmic (Gpd1, P13707)

Metabolites:
CDP-DG(18:1(9Z)/22:5(7Z,10Z,13Z,16Z,19Z)); CDP-DG(22:5(4Z,7Z,10Z,13Z,16Z)/16:1(9Z)); CL(18:1(9Z)/22:5(7Z,10Z,13Z,16Z,19Z)/22:5(4Z,7Z,10Z,13Z,16Z)/16:1(9Z)); Clupanodonoyl-CoA; Coenzyme A; Cytidine monophosphate; Cytidine triphosphate; Dihydroxyacetone phosphate; Glycerol 3-phosphate; Hydrogen Ion; LPA(18:1(9Z)/0:0); NAD; NADH; Oleoyl-CoA; PA(18:1(9Z)/22:5(7Z,10Z,13Z,16Z,19Z)); PG(18:1(9Z)/22:5(7Z,10Z,13Z,16Z,19Z)); PGP(18:1(9Z)/22:5(7Z,10Z,13Z,16Z,19Z)); Phosphate; Pyrophosphate; Water

Reactions and transport:
1. NADH + Dihydroxyacetone phosphate + Hydrogen Ion => NAD + Glycerol 3-phosphate; catalyst: Glycerol-3-phosphate dehydrogenase [NAD(+)], cytoplasmic (Gpd1)
2. Oleoyl-CoA + Glycerol 3-phosphate => Coenzyme A + LPA(18:1(9Z)/0:0); catalyst: Glycerol-3-phosphate acyltransferase 1, mitochondrial (Gpam)
3. Clupanodonoyl-CoA + LPA(18:1(9Z)/0:0) => Coenzyme A + PA(18:1(9Z)/22:5(7Z,10Z,13Z,16Z,19Z)); catalyst: 1-acyl-sn-glycerol-3-phosphate acyltransferase epsilon (Agpat5)
4. Transport: PA(18:1(9Z)/22:5(7Z,10Z,13Z,16Z,19Z)) [Mitochondrial Outer Membrane] => PA(18:1(9Z)/22:5(7Z,10Z,13Z,16Z,19Z)) [Mitochondrial Inner Membrane]
5. Cytidine triphosphate + PA(18:1(9Z)/22:5(7Z,10Z,13Z,16Z,19Z)) => CDP-DG(18:1(9Z)/22:5(7Z,10Z,13Z,16Z,19Z)) + Pyrophosphate; catalyst: Phosphatidate cytidylyltransferase 2 (Cds2); EC 2.7.7.41
6. CDP-DG(18:1(9Z)/22:5(7Z,10Z,13Z,16Z,19Z)) + Glycerol 3-phosphate => Cytidine monophosphate + PGP(18:1(9Z)/22:5(7Z,10Z,13Z,16Z,19Z)); catalyst: CDP-diacylglycerol--glycerol-3-phosphate 3-phosphatidyltransferase, mitochondrial (Pgs1); EC 2.7.8.5
7. Water + PGP(18:1(9Z)/22:5(7Z,10Z,13Z,16Z,19Z)) => PG(18:1(9Z)/22:5(7Z,10Z,13Z,16Z,19Z)) + Phosphate; catalyst: Phosphatidylglycerophosphatase and protein-tyrosine phosphatase 1 (Ptpmt1)
8. CDP-DG(22:5(4Z,7Z,10Z,13Z,16Z)/16:1(9Z)) + PG(18:1(9Z)/22:5(7Z,10Z,13Z,16Z,19Z)) => Cytidine monophosphate + CL(18:1(9Z)/22:5(7Z,10Z,13Z,16Z,19Z)/22:5(4Z,7Z,10Z,13Z,16Z)/16:1(9Z)); catalyst: Cardiolipin synthase (CMP-forming) (Crls1)

Linked pathways:
Glycolysis via Dihydroxyacetone phosphate

References:
PMID 22409430